Cardiolipin Biosynthesis CL(22:5(7Z,10Z,13Z,16Z,19Z)/20:2(11Z,14Z)/18:1(9Z)/20:4(5Z,8Z,11Z,14Z)) (SMP0330658)

Organism: Mus musculus
Category: Metabolite Pathway / Metabolic

Description:
Cardiolipin (CL) is an important component of the inner mitochondrial membrane where it constitutes about 20% of the total lipid composition. It is essential for the optimal function of numerous enzymes that are involved in mitochondrial energy metabolism (Wikipedia). Cardiolipin biosynthesis occurs mainly in the mitochondria, but there also exists an alternative synthesis route for CDP-diacylglycerol that takes place in the endoplasmic reticulum. This second route may supplement this pathway. All membrane-localized enzymes are coloured dark green in the image. First, dihydroxyacetone phosphate (or glycerone phosphate) from glycolysis is used by the cytosolic enzyme glycerol-3-phosphate dehydrogenase [NAD(+)] to synthesize sn-glycerol 3-phosphate. Second, the mitochondrial outer membrane enzyme glycerol-3-phosphate acyltransferase esterifies an acyl-group to the sn-1 position of sn-glycerol 3-phosphate to form 1-acyl-sn-glycerol 3-phosphate (lysophosphatidic acid or LPA). Third, the enzyme 1-acyl-sn-glycerol-3-phosphate acyltransferase converts LPA into phosphatidic acid (PA or 1,2-diacyl-sn-glycerol 3-phosphate) by esterifying an acyl-group to the sn-2 position of the glycerol backbone. PA is then transferred to the inner mitochondrial membrane to continue cardiolipin synthesis. Fourth, magnesium-dependent phosphatidate cytidylyltransferase catalyzes the conversion of PA into CDP-diacylglycerol. Fifth, CDP-diacylglycerol--glycerol-3-phosphate 3-phosphatidyltransferase synthesizes phosphatidylglycerophosphate (PGP). Sixth, phosphatidylglycerophosphatase and protein-tyrosine phosphatase dephosphorylates PGP to form phosphatidylglycerol (PG). Last, cardiolipin synthase catalyzes the synthesis of cardiolipin by transferring a phosphatidyl group from a second CDP-diacylglycerol to PG. It requires a divalent metal cation cofactor.

References:
PMID 3027100, PMID 3755721, PMID 3015943, PMID 1721057, PMID 16682971, PMID 16141072